AGORA 1.03 Escherichia sp. 4_1_40B: Glycerophospholipid metabolism (part 2 of 2)
Organism: Escherichia sp. 4_1_40B
231 reactions and 30 genes.

reaction | equation | compartment | EC | gene rule | PMID
glycerol-3-phosphate dehydrogenase (ubiquinone-8) | Glycerol 3-phosphate + Ubiquinone-8 => Dihydroxyacetone phosphate + Ubiquinol-8 | cytosol | - | 457401.3.peg.1638 and 457401.3.peg.1639 and 457401.3.peg.1640 and 457401.3.peg.4278 | -
glycerol-3-phosphate dehydrogenase (menaquinone-8) | Glycerol 3-phosphate + Menaquinone 8 => Dihydroxyacetone phosphate + Menaquinol 8 | cytosol | - | 457401.3.peg.1638 and 457401.3.peg.1639 and 457401.3.peg.1640 and 457401.3.peg.4278 | -
glycerol-3-phosphate dehydrogenase (demethylmenaquinone-8) | 2-Demethylmenaquinone 8 + Glycerol 3-phosphate => 2-Demethylmenaquinol 8 + Dihydroxyacetone phosphate | cytosol | 1.1.99.5 | 457401.3.peg.1638 and 457401.3.peg.1639 and 457401.3.peg.1640 and 457401.3.peg.4278 | -
glycerol 3 phosphate dehydrogenase FAD irreversible | Flavin adenine dinucleotide oxidized + Glycerol 3-phosphate => Dihydroxyacetone phosphate + Flavin adenine dinucleotide reduced | cytosol | - | 457401.3.peg.1638 and 457401.3.peg.1639 and 457401.3.peg.1640 and 457401.3.peg.4278 | -
Phosphatidylglycerol synthase (n-C12:0) | CDP-1,2-didodecanoylglycerol + Glycerol 3-phosphate => CMP + proton + Phosphatidylglycerophosphate (didodecanoyl, n-C12:0) | cytosol | 2.7.8.5 | 457401.3.peg.140 | -
phosphatidylglycerol phosphate phosphatase (n-C14:0) | Water + Phosphatidylglycerophosphate (didodecanoyl, n-C12:0) => Phosphatidylglycerol (didodecanoyl, n-C12:0) + hydrogenphosphate | cytosol | 3.1.3.27 | 457401.3.peg.2249 or 457401.3.peg.738 | -
Phospholipase A1 (phosphatidylglycerol, n-C12:0) | Water + Phosphatidylglycerol (didodecanoyl, n-C12:0) => 2-Acyl-sn-glycero-3-phosphoglycerol (n-C12:0) + laurate + proton | cytosol | - | 457401.3.peg.4605 | -
Lysophospholipase L2 (2-acylglycerophosphoglycerol, n-C12:0) | 2-Acyl-sn-glycero-3-phosphoglycerol (n-C12:0) + Water => laurate + Glycerophosphoglycerol + proton | cytosol | - | 457401.3.peg.4609 | -
Glycerophosphodiester phosphodiesterase (Glycerophosphoglycerol) | Glycerophosphoglycerol + Water => Glycerol 3-phosphate + Glycerol + proton | cytosol | 3.1.4.46 | 457401.3.peg.1642 or 457401.3.peg.4256 | -
Phosphatidylglycerol synthase (n-C14:0) | CDP-1,2-ditetradecanoylglycerol + Glycerol 3-phosphate => CMP + proton + Phosphatidylglycerophosphate (ditetradecanoyl, n-C14:0) | cytosol | - | 457401.3.peg.140 | -
phosphatidylglycerol phosphate phosphatase (n-C14:0) | Water + Phosphatidylglycerophosphate (ditetradecanoyl, n-C14:0) => Phosphatidylglycerol (ditetradecanoyl, n-C14:0) + hydrogenphosphate | cytosol | - | 457401.3.peg.2249 or 457401.3.peg.738 | -
Phospholipase A1 (phosphatidylglycerol, n-C14:0) | Water + Phosphatidylglycerol (ditetradecanoyl, n-C14:0) => 2-Acyl-sn-glycero-3-phosphoglycerol (n-C14:0) + proton + tetradecanoate (n-C14:0) | cytosol | - | 457401.3.peg.4605 | -
Lysophospholipase L2 (2-acylglycerophosphoglycerol, n-C14:0) | 2-Acyl-sn-glycero-3-phosphoglycerol (n-C14:0) + Water => Glycerophosphoglycerol + proton + tetradecanoate (n-C14:0) | cytosol | - | 457401.3.peg.4609 | -
Phospholipase A2 (phosphatidylglycerol, n-C14:0) | Water + Phosphatidylglycerol (ditetradecanoyl, n-C14:0) => 1-Acyl-sn-glycero-3-phosphoglycerol (n-C14:0) + proton + tetradecanoate (n-C14:0) | cytosol | - | 457401.3.peg.4605 | -
Lysophospholipase L1 (2-acylglycerophosphoglycerol, n-C14:0) | 1-Acyl-sn-glycero-3-phosphoglycerol (n-C14:0) + Water => Glycerophosphoglycerol + proton + tetradecanoate (n-C14:0) | cytosol | - | 457401.3.peg.4609 | -
Phosphatidylglycerol synthase (n-C14:1) | CDP-1,2-ditetradec-7-enoylglycerol + Glycerol 3-phosphate => CMP + proton + Phosphatidylglycerophosphate (ditetradec-7-enoyl, n-C14:1) | cytosol | - | 457401.3.peg.140 | -
phosphatidylglycerol phosphate phosphatase (n-C14:1) | Water + Phosphatidylglycerophosphate (ditetradec-7-enoyl, n-C14:1) => Phosphatidylglycerol (ditetradec-7-enoyl, n-C14:1) + hydrogenphosphate | cytosol | - | 457401.3.peg.2249 or 457401.3.peg.738 | -
Phospholipase A1 (phosphatidylglycerol, n-C14:1) | Water + Phosphatidylglycerol (ditetradec-7-enoyl, n-C14:1) => 2-Acyl-sn-glycero-3-phosphoglycerol (n-C14:1) + proton + tetradecenoate (n-C14:1) | cytosol | - | 457401.3.peg.4605 | -
Lysophospholipase L2 (2-acylglycerophosphoglycerol, n-C14:1) | 2-Acyl-sn-glycero-3-phosphoglycerol (n-C14:1) + Water => Glycerophosphoglycerol + proton + tetradecenoate (n-C14:1) | cytosol | - | 457401.3.peg.4609 | -
Phospholipase A2 (phosphatidylglycerol, n-C14:1) | Water + Phosphatidylglycerol (ditetradec-7-enoyl, n-C14:1) => 1-Acyl-sn-glycero-3-phosphoglycerol (n-C14:1) + proton + tetradecenoate (n-C14:1) | cytosol | - | 457401.3.peg.4605 | -
Lysophospholipase L1 (2-acylglycerophosphoglycerol, n-C14:1) | 1-Acyl-sn-glycero-3-phosphoglycerol (n-C14:1) + Water => Glycerophosphoglycerol + proton + tetradecenoate (n-C14:1) | cytosol | - | 457401.3.peg.4609 | -
Phosphatidylglycerol synthase (n-C16:0) | CDP-1,2-dihexadecanoylglycerol + Glycerol 3-phosphate => CMP + proton + Phosphatidylglycerophosphate (dihexadecanoyl, n-C16:0) | cytosol | 2.7.8.5 | 457401.3.peg.140 | -
phosphatidylglycerol phosphate phosphatase (n-C16:0) | Water + Phosphatidylglycerophosphate (dihexadecanoyl, n-C16:0) => Phosphatidylglycerol (dihexadecanoyl, n-C16:0) + hydrogenphosphate | cytosol | 3.1.3.27 | 457401.3.peg.2249 or 457401.3.peg.738 | -
Phospholipase A1 (phosphatidylglycerol, n-C16:0) | Water + Phosphatidylglycerol (dihexadecanoyl, n-C16:0) => 2-Acyl-sn-glycero-3-phosphoglycerol (n-C16:0) + proton + Hexadecanoate (n-C16:0) | cytosol | - | 457401.3.peg.4605 | -
Lysophospholipase L2 (2-acylglycerophosphoglycerol, n-C16:0) | 2-Acyl-sn-glycero-3-phosphoglycerol (n-C16:0) + Water => Glycerophosphoglycerol + proton + Hexadecanoate (n-C16:0) | cytosol | - | 457401.3.peg.4609 | -
Phospholipase A2 (phosphatidylglycerol, n-C16:0) | Water + Phosphatidylglycerol (dihexadecanoyl, n-C16:0) => 1-Acyl-sn-glycero-3-phosphoglycerol (n-C16:0) + proton + Hexadecanoate (n-C16:0) | cytosol | - | 457401.3.peg.4605 | -
Lysophospholipase L1 (2-acylglycerophosphoglycerol, n-C16:0) | 1-Acyl-sn-glycero-3-phosphoglycerol (n-C16:0) + Water => Glycerophosphoglycerol + proton + Hexadecanoate (n-C16:0) | cytosol | - | 457401.3.peg.4609 | -
Phosphatidylglycerol synthase (n-C16:1) | CDP-1,2-dihexadec-9-enoylglycerol + Glycerol 3-phosphate => CMP + proton + Phosphatidylglycerophosphate (dihexadec-9-enoyl, n-C16:1) | cytosol | 2.7.8.5 | 457401.3.peg.140 | -
phosphatidylglycerol phosphate phosphatase (n-C16:1) | Water + Phosphatidylglycerophosphate (dihexadec-9-enoyl, n-C16:1) => Phosphatidylglycerol (dihexadec-9-enoyl, n-C16:1) + hydrogenphosphate | cytosol | 3.1.3.27 | 457401.3.peg.2249 or 457401.3.peg.738 | -
Phospholipase A1 (phosphatidylglycerol, n-C16:1) | Water + Phosphatidylglycerol (dihexadec-9-enoyl, n-C16:1) => 2-Acyl-sn-glycero-3-phosphoglycerol (n-C16:1) + proton + Hexadecenoate (n-C16:1) | cytosol | - | 457401.3.peg.4605 | -
Lysophospholipase L2 (2-acylglycerophosphoglycerol, n-C16:1) | 2-Acyl-sn-glycero-3-phosphoglycerol (n-C16:1) + Water => Glycerophosphoglycerol + proton + Hexadecenoate (n-C16:1) | cytosol | - | 457401.3.peg.4609 | -
Phospholipase A2 (phosphatidylglycerol, n-C16:1) | Water + Phosphatidylglycerol (dihexadec-9-enoyl, n-C16:1) => 1-Acyl-sn-glycero-3-phosphoglycerol (n-C16:1) + proton + Hexadecenoate (n-C16:1) | cytosol | - | 457401.3.peg.4605 | -
Lysophospholipase L1 (2-acylglycerophosphoglycerol, n-C16:1) | 1-Acyl-sn-glycero-3-phosphoglycerol (n-C16:1) + Water => Glycerophosphoglycerol + proton + Hexadecenoate (n-C16:1) | cytosol | - | 457401.3.peg.4609 | -
Phosphatidylglycerol synthase (n-C18:0) | CDP-1,2-dioctadecanoylglycerol + Glycerol 3-phosphate => CMP + proton + Phosphatidylglycerophosphate (dioctadecanoyl, n-C18:0) | cytosol | 2.7.8.5 | 457401.3.peg.140 | -
phosphatidylglycerol phosphate phosphatase (n-C18:0) | Water + Phosphatidylglycerophosphate (dioctadecanoyl, n-C18:0) => Phosphatidylglycerol (dioctadecanoyl, n-C18:0) + hydrogenphosphate | cytosol | 3.1.3.27 | 457401.3.peg.2249 or 457401.3.peg.738 | -
Phospholipase A1 (phosphatidylglycerol, n-C18:0) | Water + Phosphatidylglycerol (dioctadecanoyl, n-C18:0) => 2-Acyl-sn-glycero-3-phosphoglycerol (n-C18:0) + proton + octadecanoate (n-C18:0) | cytosol | - | 457401.3.peg.4605 | -
Lysophospholipase L2 (2-acylglycerophosphoglycerol, n-C18:0) | 2-Acyl-sn-glycero-3-phosphoglycerol (n-C18:0) + Water => Glycerophosphoglycerol + proton + octadecanoate (n-C18:0) | cytosol | - | 457401.3.peg.4609 | -
Phospholipase A1 (phosphatidylethanolamine, n-C18:0), reversed | 2-Acyl-sn-glycero-3-phosphoethanolamine (n-C18:0) + proton + octadecanoate (n-C18:0) => Water + phosphatidylethanolamine (dioctadecanoyl, n-C18:0) | cytosol | - | 457401.3.peg.4605 | -
Phospholipase A2 (phosphatidylethanolamine, n-C18:0) | Water + phosphatidylethanolamine (dioctadecanoyl, n-C18:0) => 1-Acyl-sn-glycero-3-phosphoethanolamine (n-C18:0) + proton + octadecanoate (n-C18:0) | cytosol | - | 457401.3.peg.4605 | -
Lysophospholipase L1 (2-acylglycerophosphoethanolamine, n-C18:0) | 1-Acyl-sn-glycero-3-phosphoethanolamine (n-C18:0) + Water => sn-Glycero-3-phosphoethanolamine + proton + octadecanoate (n-C18:0) | cytosol | - | 457401.3.peg.4609 | -
Glycerophosphodiester phosphodiesterase (Glycerophosphoethanolamine) | sn-Glycero-3-phosphoethanolamine + Water => Ethanolamine + Glycerol 3-phosphate + proton | cytosol | 3.1.4.2, 3.1.4.46 | 457401.3.peg.1642 or 457401.3.peg.4256 | -
Phosphatidylglycerol synthase (n-C18:1) | CDP-1,2-dioctadec-11-enoylglycerol + Glycerol 3-phosphate => CMP + proton + Phosphatidylglycerophosphate (dioctadec-11-enoyl, n-C18:1) | cytosol | 2.7.8.5 | 457401.3.peg.140 | -
phosphatidylglycerol phosphate phosphatase (n-C18:1) | Water + Phosphatidylglycerophosphate (dioctadec-11-enoyl, n-C18:1) => Phosphatidylglycerol (dioctadec-11-enoyl, n-C18:1) + hydrogenphosphate | cytosol | 3.1.3.27 | 457401.3.peg.2249 or 457401.3.peg.738 | -
Phospholipase A1 (phosphatidylglycerol, n-C18:1) | Water + Phosphatidylglycerol (dioctadec-11-enoyl, n-C18:1) => 2-Acyl-sn-glycero-3-phosphoglycerol (n-C18:1) + proton + octadecenoate (n-C18:1) | cytosol | - | 457401.3.peg.4605 | -
Lysophospholipase L2 (2-acylglycerophosphoglycerol, n-C18:1) | 2-Acyl-sn-glycero-3-phosphoglycerol (n-C18:1) + Water => Glycerophosphoglycerol + proton + octadecenoate (n-C18:1) | cytosol | - | 457401.3.peg.4609 | -
Phospholipase A2 (phosphatidylglycerol, n-C18:1) | Water + Phosphatidylglycerol (dioctadec-11-enoyl, n-C18:1) => 1-Acyl-sn-glycero-3-phosphoglycerol (n-C18:1) + proton + octadecenoate (n-C18:1) | cytosol | - | 457401.3.peg.4605 | -
Lysophospholipase L1 (2-acylglycerophosphoglycerol, n-C18:1) | 1-Acyl-sn-glycero-3-phosphoglycerol (n-C18:1) + Water => Glycerophosphoglycerol + proton + octadecenoate (n-C18:1) | cytosol | - | 457401.3.peg.4609 | -
Phospholipase A2 (phosphatidylglycerol, n-C18:0) | Water + Phosphatidylglycerol (dioctadecanoyl, n-C18:0) => 1-Acyl-sn-glycero-3-phosphoglycerol (n-C18:0) + proton + octadecanoate (n-C18:0) | cytosol | - | 457401.3.peg.4605 | -
Lysophospholipase L1 (2-acylglycerophosphoglycerol, n-C18:0) | 1-Acyl-sn-glycero-3-phosphoglycerol (n-C18:0) + Water => Glycerophosphoglycerol + proton + octadecanoate (n-C18:0) | cytosol | - | 457401.3.peg.4609 | -
Phospholipase A2 (phosphatidylglycerol, n-C12:0) | Water + Phosphatidylglycerol (didodecanoyl, n-C12:0) => 1-Acyl-sn-glycero-3-phosphoglycerol (n-C12:0) + laurate + proton | cytosol | - | 457401.3.peg.4605 | -
Lysophospholipase L1 (2-acylglycerophosphoglycerol, n-C12:0) | 1-Acyl-sn-glycero-3-phosphoglycerol (n-C12:0) + Water => laurate + Glycerophosphoglycerol + proton | cytosol | - | 457401.3.peg.4609 | -
anteisopentadecanoyl-CDPdiacylglycerol-serine O-phosphatidyltransferase | CDP-1,2-dianteisopentadecanoylglycerol (12-methyl-tetradecanoyl, anteiso-C15) + L-serine => CMP + proton + Phosphatidylserine (12-methyl-tetradecanoyl, anteiso-C15) | cytosol | - | 457401.3.peg.3 | -
anteisopentadecanoyl-phosphatidylserine decarboxylase | proton + Phosphatidylserine (12-methyl-tetradecanoyl, anteiso-C15) => carbon dioxide + Phosphatidylethanolamine (12-methyl-tetradecanoyl, anteiso-C15) | cytosol | - | 457401.3.peg.3812 | -
Phospholipase A2 (phosphatidate, n-C18:1) | Water + 1,2-dioctadec-11-enoyl-sn-glycerol 3-phosphate => 1-octadec-11-enoyl-sn-glycerol 3-phosphate + proton + octadecenoate (n-C18:1) | cytosol | - | 457401.3.peg.4605 | -
Lysophospholipase L1 (2-acylglycerophosphotidate, n-C18:1) | 1-octadec-11-enoyl-sn-glycerol 3-phosphate + Water => Glycerol 3-phosphate + proton + octadecenoate (n-C18:1) | cytosol | - | 457401.3.peg.4609 | -
Phosphatidylserine syntase (n-C18:1) | CDP-1,2-dioctadec-11-enoylglycerol + L-serine => CMP + proton + phosphatidylserine (dioctadec-11-enoyl, n-C18:1) | cytosol | 2.7.8.8 | 457401.3.peg.3 | -
Phosphatidylserine decarboxylase (n-C18:1) | proton + phosphatidylserine (dioctadec-11-enoyl, n-C18:1) => carbon dioxide + phosphatidylethanolamine (dioctadec-11-enoyl, n-C18:1) | cytosol | 4.1.1.65 | 457401.3.peg.3812 | -
Phospholipase A1 (phosphatidylethanolamine, n-C18:1) | Water + phosphatidylethanolamine (dioctadec-11-enoyl, n-C18:1) => 2-Acyl-sn-glycero-3-phosphoethanolamine (n-C18:1) + proton + octadecenoate (n-C18:1) | cytosol | - | 457401.3.peg.4605 | -
Lysophospholipase L2 (2-acylglycerophosphoethanolamine, n-C18:1) | 2-Acyl-sn-glycero-3-phosphoethanolamine (n-C18:1) + Water => sn-Glycero-3-phosphoethanolamine + proton + octadecenoate (n-C18:1) | cytosol | - | 457401.3.peg.4609 | -
Phospholipase A2 (phosphatidylethanolamine, n-C18:1) | Water + phosphatidylethanolamine (dioctadec-11-enoyl, n-C18:1) => 1-Acyl-sn-glycero-3-phosphoethanolamine (n-C18:1) + proton + octadecenoate (n-C18:1) | cytosol | - | 457401.3.peg.4605 | -
Lysophospholipase L1 (2-acylglycerophosphoethanolamine, n-C18:1) | 1-Acyl-sn-glycero-3-phosphoethanolamine (n-C18:1) + Water => sn-Glycero-3-phosphoethanolamine + proton + octadecenoate (n-C18:1) | cytosol | - | 457401.3.peg.4609 | -
Phospholipase A2 (phosphatidate, n-C18:0) | Water + 1,2-dioctadecanoyl-sn-glycerol 3-phosphate => 1-octadecanoyl-sn-glycerol 3-phosphate + proton + octadecanoate (n-C18:0) | cytosol | - | 457401.3.peg.4605 | -
1-octadecanoyl-sn-glycerol 3-phosphate O-acyltransferase (n-C18:0) | 1-octadecanoyl-sn-glycerol 3-phosphate + Octadecanoyl-ACP (n-C18:0ACP) => acyl carrier protein + 1,2-dioctadecanoyl-sn-glycerol 3-phosphate | cytosol | 2.3.1.51 | 457401.3.peg.3172 | -
Lysophospholipase L1 (2-acylglycerophosphotidate, n-C18:0) | 1-octadecanoyl-sn-glycerol 3-phosphate + Water => Glycerol 3-phosphate + proton + octadecanoate (n-C18:0) | cytosol | - | 457401.3.peg.4609 | -
Phosphatidylserine syntase (n-C18:0) | CDP-1,2-dioctadecanoylglycerol + L-serine => CMP + proton + phosphatidylserine (dioctadecanoyl, n-C18:0) | cytosol | 2.7.8.8 | 457401.3.peg.3 | -
Phosphatidylserine decarboxylase (n-C18:0) | proton + phosphatidylserine (dioctadecanoyl, n-C18:0) => carbon dioxide + phosphatidylethanolamine (dioctadecanoyl, n-C18:0) | cytosol | 4.1.1.65 | 457401.3.peg.3812 | -
Phospholipase A2 (phosphatidate, n-C16:1) | Water + 1,2-dihexadec-9-enoyl-sn-glycerol 3-phosphate => 1-hexadec-9-enoyl-sn-glycerol 3-phosphate + proton + Hexadecenoate (n-C16:1) | cytosol | - | 457401.3.peg.4605 | -
Lysophospholipase L1 (2-acylglycerophosphotidate, n-C16:1) | 1-hexadec-9-enoyl-sn-glycerol 3-phosphate + Water => Glycerol 3-phosphate + proton + Hexadecenoate (n-C16:1) | cytosol | - | 457401.3.peg.4609 | -
Phosphatidylserine syntase (n-C16:1) | CDP-1,2-dihexadec-9-enoylglycerol + L-serine => CMP + proton + phosphatidylserine (dihexadec-9-enoyl, n-C16:1) | cytosol | 2.7.8.8 | 457401.3.peg.3 | -
Phosphatidylserine decarboxylase (n-C16:1) | proton + phosphatidylserine (dihexadec-9-enoyl, n-C16:1) => carbon dioxide + phosphatidylethanolamine (dihexadec-9enoyl, n-C16:1) | cytosol | 4.1.1.65 | 457401.3.peg.3812 | -
Phospholipase A1 (phosphatidylethanolamine, n-C16:1) | Water + phosphatidylethanolamine (dihexadec-9enoyl, n-C16:1) => 2-Acyl-sn-glycero-3-phosphoethanolamine (n-C16:1) + proton + Hexadecenoate (n-C16:1) | cytosol | - | 457401.3.peg.4605 | -
Lysophospholipase L2 (2-acylglycerophosphoethanolamine, n-C16:1) | 2-Acyl-sn-glycero-3-phosphoethanolamine (n-C16:1) + Water => sn-Glycero-3-phosphoethanolamine + proton + Hexadecenoate (n-C16:1) | cytosol | - | 457401.3.peg.4609 | -
Phospholipase A2 (phosphatidylethanolamine, n-C16:1) | Water + phosphatidylethanolamine (dihexadec-9enoyl, n-C16:1) => 1-Acyl-sn-glycero-3-phosphoethanolamine (n-C16:1) + proton + Hexadecenoate (n-C16:1) | cytosol | - | 457401.3.peg.4605 | -
Lysophospholipase L1 (2-acylglycerophosphoethanolamine, n-C16:1) | 1-Acyl-sn-glycero-3-phosphoethanolamine (n-C16:1) + Water => sn-Glycero-3-phosphoethanolamine + proton + Hexadecenoate (n-C16:1) | cytosol | - | 457401.3.peg.4609 | -
Phospholipase A2 (phosphatidate, n-C16:0) | Water + 1,2-dihexadecanoyl-sn-glycerol 3-phosphate => 1-hexadecanoyl-sn-glycerol 3-phosphate + proton + Hexadecanoate (n-C16:0) | cytosol | - | 457401.3.peg.4605 | -
1-hexadecanoyl-sn-glycerol 3-phosphate O-acyltransferase (n-C16:0) | 1-hexadecanoyl-sn-glycerol 3-phosphate + Palmitoyl-ACP (n-C16:0ACP) => acyl carrier protein + 1,2-dihexadecanoyl-sn-glycerol 3-phosphate | cytosol | 2.3.1.51 | 457401.3.peg.3172 | -
Lysophospholipase L1 (2-acylglycerophosphotidate, n-C16:0) | 1-hexadecanoyl-sn-glycerol 3-phosphate + Water => Glycerol 3-phosphate + proton + Hexadecanoate (n-C16:0) | cytosol | - | 457401.3.peg.4609 | -
Phosphatidylserine syntase (n-C16:0) | CDP-1,2-dihexadecanoylglycerol + L-serine => CMP + proton + phosphatidylserine (dihexadecanoyl, n-C16:0) | cytosol | 2.7.8.8 | 457401.3.peg.3 | -
Phosphatidylserine decarboxylase (n-C16:0) | proton + phosphatidylserine (dihexadecanoyl, n-C16:0) => carbon dioxide + phosphatidylethanolamine (dihexadecanoyl, n-C16:0) | cytosol | 4.1.1.65 | 457401.3.peg.3812 | -
Phospholipase A1 (phosphatidylethanolamine, n-C16:0) | Water + phosphatidylethanolamine (dihexadecanoyl, n-C16:0) => 2-Acyl-sn-glycero-3-phosphoethanolamine (n-C16:0) + proton + Hexadecanoate (n-C16:0) | cytosol | 3.1.1.32 | 457401.3.peg.4605 | -
Lysophospholipase L2 (2-acylglycerophosphoethanolamine, n-C16:0) | 2-Acyl-sn-glycero-3-phosphoethanolamine (n-C16:0) + Water => sn-Glycero-3-phosphoethanolamine + proton + Hexadecanoate (n-C16:0) | cytosol | 3.1.1.5 | 457401.3.peg.4609 | -
Phospholipase A2 (phosphatidylethanolamine, n-C16:0) | Water + phosphatidylethanolamine (dihexadecanoyl, n-C16:0) => 1-Acyl-sn-glycero-3-phosphoethanolamine (n-C16:0) + proton + Hexadecanoate (n-C16:0) | cytosol | - | 457401.3.peg.4605 | -
Lysophospholipase L1 (2-acylglycerophosphoethanolamine, n-C16:0) | 1-Acyl-sn-glycero-3-phosphoethanolamine (n-C16:0) + Water => sn-Glycero-3-phosphoethanolamine + proton + Hexadecanoate (n-C16:0) | cytosol | - | 457401.3.peg.4609 | -
Phospholipase A2 (phosphatidate, n-C14:1) | Water + 1,2-ditetradec-7-enoyl-sn-glycerol 3-phosphate => 1-tetradec-7-enoyl-sn-glycerol 3-phosphate + proton + tetradecenoate (n-C14:1) | cytosol | - | 457401.3.peg.4605 | -
Lysophospholipase L1 (2-acylglycerophosphotidate, n-C14:1) | 1-tetradec-7-enoyl-sn-glycerol 3-phosphate + Water => Glycerol 3-phosphate + proton + tetradecenoate (n-C14:1) | cytosol | - | 457401.3.peg.4609 | -
Phosphatidylserine syntase (n-C14:1) | CDP-1,2-ditetradec-7-enoylglycerol + L-serine => CMP + proton + phosphatidylserine (ditetradec-7-enoyl, n-C14:1) | cytosol | - | 457401.3.peg.3 | -
Phosphatidylserine decarboxylase (n-C14:1) | proton + phosphatidylserine (ditetradec-7-enoyl, n-C14:1) => carbon dioxide + phosphatidylethanolamine (ditetradec-7-enoyl, n-C14:1) | cytosol | - | 457401.3.peg.3812 | -
Phospholipase A1 (phosphatidylethanolamine, n-C14:1) | Water + phosphatidylethanolamine (ditetradec-7-enoyl, n-C14:1) => 2-Acyl-sn-glycero-3-phosphoethanolamine (n-C14:1) + proton + tetradecenoate (n-C14:1) | cytosol | - | 457401.3.peg.4605 | -
Lysophospholipase L2 (2-acylglycerophosphoethanolamine, n-C14:1) | 2-Acyl-sn-glycero-3-phosphoethanolamine (n-C14:1) + Water => sn-Glycero-3-phosphoethanolamine + proton + tetradecenoate (n-C14:1) | cytosol | - | 457401.3.peg.4609 | -
Phospholipase A2 (phosphatidylethanolamine, n-C14:1) | Water + phosphatidylethanolamine (ditetradec-7-enoyl, n-C14:1) => 1-Acyl-sn-glycero-3-phosphoethanolamine (n-C14:1) + proton + tetradecenoate (n-C14:1) | cytosol | - | 457401.3.peg.4605 | -
Lysophospholipase L1 (2-acylglycerophosphoethanolamine, n-C14:1) | 1-Acyl-sn-glycero-3-phosphoethanolamine (n-C14:1) + Water => sn-Glycero-3-phosphoethanolamine + proton + tetradecenoate (n-C14:1) | cytosol | - | 457401.3.peg.4609 | -
Phospholipase A2 (phosphatidate, n-C12:0) | Water + 1,2-didodecanoyl-sn-glycerol 3-phosphate => 1-acyl-sn-glycerol 3-phosphate(2-) + laurate + proton | cytosol | - | 457401.3.peg.4605 | -
Lysophospholipase L1 (2-acylglycerophosphotidate, n-C12:0) | 1-acyl-sn-glycerol 3-phosphate(2-) + Water => laurate + Glycerol 3-phosphate + proton | cytosol | - | 457401.3.peg.4609 | -
Phosphatidylserine syntase (n-C12:0) | CDP-1,2-didodecanoylglycerol + L-serine => CMP + proton + phosphatidylserine (didodecanoyl, n-C12:0) | cytosol | 2.7.8.8 | 457401.3.peg.3 | -
Phosphatidylserine decarboxylase (n-C12:0) | proton + phosphatidylserine (didodecanoyl, n-C12:0) => carbon dioxide + phosphatidylethanolamine (didodecanoyl, n-C12:0) | cytosol | 4.1.1.65 | 457401.3.peg.3812 | -
Phospholipase A1 (phosphatidylethanolamine, n-C12:0) | Water + phosphatidylethanolamine (didodecanoyl, n-C12:0) => 2-Acyl-sn-glycero-3-phosphoethanolamine (n-C12:0) + laurate + proton | cytosol | - | 457401.3.peg.4605 | -
Lysophospholipase L2 (2-acylglycerophosphoethanolamine, n-C12:0) | 2-Acyl-sn-glycero-3-phosphoethanolamine (n-C12:0) + Water => laurate + sn-Glycero-3-phosphoethanolamine + proton | cytosol | - | 457401.3.peg.4609 | -
Phospholipase A2 (phosphatidylethanolamine, n-C12:0) | Water + phosphatidylethanolamine (didodecanoyl, n-C12:0) => 1-Acyl-sn-glycero-3-phosphoethanolamine (n-C12:0) + laurate + proton | cytosol | - | 457401.3.peg.4605 | -
Lysophospholipase L1 (2-acylglycerophosphoethanolamine, n-C12:0) | 1-Acyl-sn-glycero-3-phosphoethanolamine (n-C12:0) + Water => laurate + sn-Glycero-3-phosphoethanolamine + proton | cytosol | - | 457401.3.peg.4609 | -
Phosphatidylserine syntase (n-C14:0) | CDP-1,2-ditetradecanoylglycerol + L-serine => CMP + proton + phosphatidylserine (ditetradecanoyl, n-C14:0) | cytosol | - | 457401.3.peg.3 | -
Phosphatidylserine decarboxylase (n-C14:0) | proton + phosphatidylserine (ditetradecanoyl, n-C14:0) => carbon dioxide + phosphatidylethanolamine (ditetradecanoyl, n-C14:0) | cytosol | - | 457401.3.peg.3812 | -
Phospholipase A1 (phosphatidylethanolamine, n-C14:0) | Water + phosphatidylethanolamine (ditetradecanoyl, n-C14:0) => 2-Acyl-sn-glycero-3-phosphoethanolamine (n-C14:0) + proton + tetradecanoate (n-C14:0) | cytosol | - | 457401.3.peg.4605 | -
Lysophospholipase L2 (2-acylglycerophosphoethanolamine, n-C14:0) | 2-Acyl-sn-glycero-3-phosphoethanolamine (n-C14:0) + Water => sn-Glycero-3-phosphoethanolamine + proton + tetradecanoate (n-C14:0) | cytosol | - | 457401.3.peg.4609 | -
Phospholipase A2 (phosphatidylethanolamine, n-C14:0) | Water + phosphatidylethanolamine (ditetradecanoyl, n-C14:0) => 1-Acyl-sn-glycero-3-phosphoethanolamine (n-C14:0) + proton + tetradecanoate (n-C14:0) | cytosol | - | 457401.3.peg.4605 | -
Lysophospholipase L1 (2-acylglycerophosphoethanolamine, n-C14:0) | 1-Acyl-sn-glycero-3-phosphoethanolamine (n-C14:0) + Water => sn-Glycero-3-phosphoethanolamine + proton + tetradecanoate (n-C14:0) | cytosol | - | 457401.3.peg.4609 | -
diacylglycerol kinase (n-C12:0) | 1,2-Diacyl-sn-glycerol (didodecanoyl, n-C12:0) + ATP => ADP + proton + 1,2-didodecanoyl-sn-glycerol 3-phosphate | cytosol | - | 457401.3.peg.3314 | -
diacylglycerol kinase (n-C14:0) | 1,2-Diacyl-sn-glycerol (ditetradecanoyl, n-C14:0) + ATP => ADP + proton + 1,2-ditetradecanoyl-sn-glycerol 3-phosphate | cytosol | - | 457401.3.peg.3314 | -
diacylglycerol kinase (n-C14:1) | 1,2-Diacyl-sn-glycerol (ditetradec-7-enoyl, n-C14:1) + ATP => ADP + proton + 1,2-ditetradec-7-enoyl-sn-glycerol 3-phosphate | cytosol | - | 457401.3.peg.3314 | -
diacylglycerol kinase (n-C16:0) | 1,2-Diacyl-sn-glycerol (dihexadecanoyl, n-C16:0) + ATP => ADP + proton + 1,2-dihexadecanoyl-sn-glycerol 3-phosphate | cytosol | 2.7.1.107 | 457401.3.peg.3314 | -
diacylglycerol kinase (n-C16:1) | 1,2-Diacyl-sn-glycerol (dihexadec-9-enoyl, n-C16:1) + ATP => ADP + proton + 1,2-dihexadec-9-enoyl-sn-glycerol 3-phosphate | cytosol | - | 457401.3.peg.3314 | -
diacylglycerol kinase (n-C18:0) | 1,2-Diacyl-sn-glycerol (dioctadecanoyl, n-C18:0) + ATP => ADP + proton + 1,2-dioctadecanoyl-sn-glycerol 3-phosphate | cytosol | - | 457401.3.peg.3314 | -
diacylglycerol kinase (n-C18:1) | 1,2-Diacyl-sn-glycerol (dioctadec-11-enoyl, n-C18:1) + ATP => ADP + proton + 1,2-dioctadec-11-enoyl-sn-glycerol 3-phosphate | cytosol | - | 457401.3.peg.3314 | -
Glycerophosphodiester Phosphodiesterase (Glycerophosphocholine) | sn-Glycero-3-phosphocholine + Water => Choline + Glycerol 3-phosphate + proton | cytosol | 3.1.4.2, 3.1.4.46 | 457401.3.peg.1642 or 457401.3.peg.4256 | -
anteisoheptadecanoyl-Diacylglycerol kinase | 1,2-Dianteisoheptadecanoyl-sn-glycerol + ATP => ADP + proton + 1,2-dianteisoheptadecanoyl-sn-glycerol 3-phosphate (14-methyl-hexadecanoyl, anteiso-C17) | cytosol | - | 457401.3.peg.3314 | -
anteisopentadecanoyl-Diacylglycerol kinase | 1,2-Dianteisopentadecanoyl-sn-glycerol + ATP => ADP + proton + 1,2-dianteisopentadecanoyl-sn-glycerol 3-phosphate (12-methyl-tetradecanoyl, anteiso-C15) | cytosol | - | 457401.3.peg.3314 | -
isoheptadecanoyl-Diacylglycerol kinase | 1,2-Diisoheptadecanoyl-sn-glycerol + ATP => ADP + proton + 1,2-diisoheptadecanoyl-sn-glycerol 3-phosphate (15-methyl-hexadecanoyl, iso-C17) | cytosol | - | 457401.3.peg.3314 | -
isohexadecanoyl-Diacylglycerol kinase | 1,2-Diisohexadecanoyl-sn-glycerol + ATP => ADP + proton + 1,2-diisohexadecanoyl-sn-glycerol 3-phosphate (14-methyl-pentadecanoyl, iso-C16) | cytosol | - | 457401.3.peg.3314 | -
isopentadecanoyl-Diacylglycerol kinase | 1,2-Diisopentadecanoyl-sn-glycerol + ATP => ADP + proton + 1,2-diisopentadecanoyl-sn-glycerol 3-phosphate (13-methyl-tetradecanoyl, iso-C15) | cytosol | - | 457401.3.peg.3314 | -
isotetradecanoyl-Diacylglycerol kinase | 1,2-Diisotetradecanoyl-sn-glycerol + ATP => ADP + proton + 1,2-diisotetradecanoyl-sn-glycerol 3-phosphate (12-methyl-tridecanoyl, iso-C14) | cytosol | - | 457401.3.peg.3314 | -
Lysophospholipase L2 (2-acylglycerophosphoethanolamine, n-C18:0) | 2-Acyl-sn-glycero-3-phosphoethanolamine (n-C18:0) + Water => sn-Glycero-3-phosphoethanolamine + proton + octadecanoate (n-C18:0) | cytosol | 3.1.1.5 | 457401.3.peg.4609 | -